One subsystem of Lactobacillus fermentum strain LAC FRN-92 (Tjmoutinho/Lactobacillus), a genome-scale metabolic model of Limosilactobacillus fermentum: 4 reactions and 8 genes.
The model file names no subsystems; reactions are grouped by the subsystem or pathway that their identifiers have in BiGG, VMH, KEGG or MetaCyc, so a group may be only a fragment of its pathway.

- Palmitoyl-CoA + Retinol <=> CoA + Retinol palmitate in the cytosol. Palmitoyl-CoA:retinol O-acyltransferase (EC 2.3.1.76), encoded by 1613_._136_._peg_._1587.
- Retinol + Acyl-CoA <=> CoA + H+ + Retinyl ester in the cytosol. Acyl-CoA:retinol O-acyltransferase (EC 2.3.1.76), encoded by 1613_._136_._peg_._1587.
- NAD + Retinol <=> NADH + H+ + Retinal in the cytosol. Retinol:NAD+ oxidoreductase (EC 1.1.1.1, 1.1.1.105), encoded by 1613_._136_._peg_._1352 or 1613_._136_._peg_._143 or 1613_._136_._peg_._1486 or 1613_._136_._peg_._1739 or 1613_._136_._peg_._1759 or 1613_._136_._peg_._1760 or 1613_._136_._peg_._93.
- Palmitoyl-CoA + 11-cis-Retinol <=> CoA + 11-cis-Retinyl palmitate in the cytosol. Palmitoyl-CoA:retinol O-acyltransferase (EC 2.3.1.76), encoded by 1613_._136_._peg_._1587.

Genes: 1613_._136_._peg_._1587, 1613_._136_._peg_._1352, 1613_._136_._peg_._143, 1613_._136_._peg_._1486, 1613_._136_._peg_._1739, 1613_._136_._peg_._1759, 1613_._136_._peg_._1760, 1613_._136_._peg_._93

Subsystem: Retinol metabolism